heterolactic fermentation in an organism or community that the file does not name
Subsystem of BPE_RA7 (Devlin-Moyer/macaw), a genome-scale metabolic model of an organism or community that the file does not name. It holds 8 reactions and 9 genes.

- D-ribulose 5-phosphate <-> D-xylulose 5-phosphate in the system. ribulose phosphate 3-epimerase;ribulose-phosphate 3-epimerase;pentose-5-phosphate 3-epimerase (EC 5.1.3.1), encoded by BP3266.
- D-glucose-6-phosphate <-> beta-D-fructofuranose 6-phosphate in the system. phosphoglucose isomerase;glucose-6-phosphate isomerase;Glucose-6-phosphate isomerase;glucose 6-phosphate isomerase;phosphohexose isomerase (EC 5.3.1.9), encoded by BP3142.
- 2-phospho-D-glycerate <-> phosphoenolpyruvate + H2O in the system. enolase;phosphoglycerate enolase;phosphopyruvate hydratase (EC 4.2.1.11), encoded by BP2386.
- ADP + phosphoenolpyruvate + H+ -> ATP + pyruvate in the system. pyruvate kinase (EC 2.7.1.40), encoded by BP3333.
- D-glyceraldehyde 3-phosphate + NAD+ + phosphate <-> 3-phospho-D-glyceroyl-phosphate + NADH + H+ in the system. glyceraldehyde-3-phosphate dehydrogenase;glyceraldehyde 3-phosphate dehydrogenase;NAD+-dependent glyceraldehyde-3-phosphate dehydrogenase;NAD-dependent glyceraldehyde-3-phosphate dehydrogenase (EC 1.2.1.12), encoded by BP1000.
- ATP + 3-phospho-D-glycerate <-> ADP + 3-phospho-D-glyceroyl-phosphate in the system. phosphoglycerate kinase;3-phosphoglycerate kinase (EC 2.7.2.3), encoded by BP0801 or BP1001.
- 2-phospho-D-glycerate <-> 3-phospho-D-glycerate in the system. 2,3-bisphosphoglycerate-dependent phosphoglycerate mutase (EC 5.4.2.11), encoded by BP0607.
- ethanol + NAD+ <-> acetaldehyde + NADH + H+ in the system. alcohol dehydrogenase;ethanol dehydrogenase;NAD-dependent alcohol dehydrogenase;ethanol:NAD+ oxidoreductase (EC 1.1.1.1), encoded by BP2601.

Genes: BP0801, BP1001, BP3266, BP3142, BP2386, BP3333, BP1000, BP0607, BP2601